AGORA 1.03 Ruminococcus sp. 5_1_39BFAA: Pentose phosphate pathway
Organism: Ruminococcus sp. 5_1_39BFAA
16 reactions and 20 genes.

- 2-Dehydro-3-deoxy-D-gluconate 6-phosphate ⇌ Glyceraldehyde 3-phosphate + pyruvate in the cytosol. 2-dehydro-3-deoxy-D-gluconate-6-phosphate, encoded by 457412.4.peg.1584 or 457412.4.peg.1776.
- Glyceraldehyde 3-phosphate + Sedoheptulose 7-phosphate ⇌ D-Erythrose 4-phosphate + D-Fructose 6-phosphate in the cytosol. Transaldolase (EC 2.2.1.2), encoded by 457412.4.peg.2584.
- Sedoheptulose 1,7-bisphosphate ⇌ Dihydroxyacetone phosphate + D-Erythrose 4-phosphate in the cytosol. Sedoheptulose 1,7-bisphosphate D-glyceraldehyde-3-phosphate-lyase (EC 4.1.2, 4.1.2.13), encoded by 457412.4.peg.3233.
- D-Erythrose 4-phosphate + D-xylulose 5-phosphate(2-) ⇌ D-Fructose 6-phosphate + Glyceraldehyde 3-phosphate in the cytosol. Transketolase (EC 2.2.1.1), encoded by 457412.4.peg.2582 and 457412.4.peg.2583.
- alpha-D-Ribose 5-phosphate + D-xylulose 5-phosphate(2-) ⇌ Glyceraldehyde 3-phosphate + Sedoheptulose 7-phosphate in the cytosol. Transketolase (EC 2.2.1.1), encoded by 457412.4.peg.2582 and 457412.4.peg.2583.
- ATP + Sedoheptulose 7-phosphate → ADP + proton + Sedoheptulose 1,7-bisphosphate in the cytosol. ATPSedoheptulose 7-phosphate 1-phosphotransferase (EC 2.7.1, 2.7.1.11), encoded by 457412.4.peg.196 or 457412.4.peg.2589 or 457412.4.peg.3131 or 457412.4.peg.3186.
- 6-phospho-D-glucono-1,5-lactone + Water → 6-Phospho-D-gluconate + proton in the cytosol. 6-Phosphogluconolactonase (EC 3.1.1.31), encoded by 457412.4.peg.1184.
- alpha-D-Ribose 1-phosphate ⇌ alpha-D-Ribose 5-phosphate in the cytosol. Phosphopentomutase (EC 5.4.2, 5.4.2.2, 5.4.2.7), encoded by 457412.4.peg.3438.
- ATP + alpha-D-Ribose 5-phosphate ⇌ AMP + proton + 5-Phospho-alpha-D-ribose 1-diphosphate in the cytosol. Phosphoribosylpyrophosphate Synthetase (EC 2.7.6.1), encoded by 457412.4.peg.2602 or 457412.4.peg.507.
- alpha-D-Ribose 5-phosphate ⇌ D-ribulose 5-phosphate(2-) in the cytosol. Ribose-5-Phosphate Isomerase (EC 5.3.1.6), encoded by 457412.4.peg.3219.
- D-ribulose 5-phosphate(2-) ⇌ D-xylulose 5-phosphate(2-) in the cytosol. Ribulose 5-Phosphate 3-Epimerase (EC 5.1.3.1), encoded by 457412.4.peg.2330.
- hydrogenphosphate + D-xylulose 5-phosphate(2-) → Acetyl phosphate + Glyceraldehyde 3-phosphate + Water in the cytosol. D-Xylulose 5-phosphate D-glyceraldehyde-3-phosphate-lyase, encoded by 457412.4.peg.2537.
- ATP + D-ribulose → ADP + proton + D-ribulose 5-phosphate(2-) in the cytosol. D-Ribulokinase, encoded by 457412.4.peg.3359.
- ATP + L-Ribulose → ADP + proton + L-Ribulose 5-phosphate in the cytosol. L-ribulokinase (L-ribulose) (EC 2.7.1.16), encoded by 457412.4.peg.3359.
- ATP + D-xylulose → ADP + proton + D-xylulose 5-phosphate(2-) in the cytosol. Xylulokinase (EC 2.7.1.17), encoded by 457412.4.peg.2151 and 457412.4.peg.3340.
- 2-Deoxy-D-ribose 1-phosphate ⇌ 2-deoxy-D-ribose 5-phosphate(2-) in the cytosol. 2-Deoxy-D-Ribose 1-Phosphate 1, 5-Phosphomutase Ec:5.4.2.7, encoded by 457412.4.peg.3438.